A KEGG organism pathway
Organism: Enterobacter lignolyticus G5 (Prokaryotes > Bacteria > Enterobacteria > Pluralibacter)
Genes are placed on KEGG's reference pathway by orthology. The organism may not use every step.

Reactions:
  L-Glutamate => L-Glutamyl 5-phosphate. ATP + L-Glutamate <=> ADP + L-Glutamyl 5-phosphate (R00239, EC 2.7.2.11). Catalysed by glutamate 5-kinase: AO703_04570.
  L-Glutamyl 5-phosphate => L-Glutamate 5-semialdehyde. L-Glutamate 5-semialdehyde + Orthophosphate + NADP+ <=> L-Glutamyl 5-phosphate + NADPH + H+ (R03313, EC 1.2.1.41). Catalysed by glutamate-5-semialdehyde dehydrogenase: AO703_04575.

This pathway is Carbapenem biosynthesis - Enterobacter lignolyticus G5.
KEGG pathway kle00332
Class: Metabolism > Biosynthesis of other secondary metabolites
